One subsystem of AGORA2 Escherichia coli UMNF18, a genome-scale metabolic model of Escherichia coli UMNF18, version 2.01: 7 reactions and 10 genes.

1. N-acetylglutamate synthase, EC 2.3.1.1
   Acetyl-CoA + L-glutamate -> N-acetyl-L-glutamate(2-) + CoA + H+  (cytosol)
   Genes: 1050617.5.3568_1.peg

2. Acetylornithine deacetylase, reversible, EC 3.5.1.14, 3.5.1.16
   N(2)-acetyl-L-ornithine + H2O <-> Acetate + Ornithine  (cytosol)
   Genes: 1050617.5.1705.peg or 1050617.5.2173_10.peg or 1050617.5.3403.peg or 1050617.5.4188.peg

3. ornithine carbamoyltransferase, EC 2.1.3.3
   Carbamoyl phosphate + Ornithine <-> L-citrulline + H+ + phosphate  (cytosol)
   Genes: 1050617.5.5174_21.peg

4. Ornithine Decarboxylase, EC 4.1.1.17
   H+ + Ornithine -> CO2 + Putrescine  (cytosol)
   Genes: UMNF18_RS22805 or UMNF18_RS09240

5. Spermidine Synthase, EC 2.5.1.16
   S-Adenosylmethioninamine + Putrescine -> 5-Methylthioadenosine + H+ + Spermidine  (cytosol)
   Genes: UMNF18_RS25395

6. N-acetyl-g-glutamyl-phosphate reductase, EC 1.2.1.38
   2-acetamido-5-oxopentanoate + NADP+ + phosphate <-> N-acetyl-L-gamma-glutamyl phosphate(3-) + H+ + NADPH  (cytosol)
   Genes: 1050617.5.4808.peg

7. L-Glutamate 5-Semialdehyde Dehydratase (Spontaneous)
   L-Glutamate 5-semialdehyde -> 1-Pyrroline-5-carboxylate + H2O + H+  (cytosol)

Subsystem: Urea cycle